output_orthofinder_from_UTI89 (PaulineGHG/aucomana): UMP biosynthesis II
Organism: an organism or community that the file does not name
7 reactions and 20 genes.

1. dihydroorotase (DIHYDROOROT-RXN)
   (S)-dihydroorotate + H2O ⇌ H+ + N-carbamoyl-L-aspartate  (cytosol)
   Genes: LF82_1792

2. of aspartatetranscarbamylase, catalytic subunit and aspartate-carbamoyltransferase (ASPCARBTRANS-RXN)
   L-aspartate + carbamoyl phosphate ⇌ H+ + phosphate + N-carbamoyl-L-aspartate  (cytosol)
   Genes: (LF82_1791) or (LF82_0266) or (LF82_1798)

3. imidazole glycerol phosphate synthase holoenzyme (GLUTAMIN-RXN)
   L-glutamine + H2O → L-glutamate + ammonium  (cytosol)
   Genes: (LF82_0876) or (LF82_0042) or (LF82_1002) or (LF82_0877) or (LF82_0265) or (LF82_0166) or (LF82_3564) or (LF82_0266) or (LF82_0953) or (LF82_2553) or (LF82_3177) or (LF82_1004) or (LF82_1796) or (LF82_3021)

4. orotate phosphoribosyltransferase (OROPRIBTRANS-RXN)
   orotidine 5'-phosphate + diphosphate ⇌ 5-phospho-α-D-ribose 1-diphosphate + orotate  (cytosol)
   Genes: LF82_1794

5. orotidine-5'-phosphate decarboxylase (OROTPDECARB-RXN)
   H+ + orotidine 5'-phosphate → CO2 + UMP  (cytosol)
   Genes: LF82_1795

6. carbamoyl-phosphate synthase (RXN-13202)
   2 ATP + hydrogencarbonate + ammonium → 2 ADP + phosphate + carbamoyl phosphate + 2 H+  (cytosol)
   Genes: (LF82_0266) or (LF82_0265)

7. dihydroorotate dehydrogenase (RXN-9929)
   fumarate + (S)-dihydroorotate → orotate + succinate  (cytosol)
   Genes: LF82_1793